stearate biosynthesis III (fungi) in an organism or community that the file does not name
Subsystem of GCF_000154205.1_ASM15420v1_genomic (zimmmermann-kogadeeva-group/GEMsembler), a genome-scale metabolic model of an organism or community that the file does not name. It holds 42 reactions and 7 genes.

reaction | equation | compartment | EC | gene rule | PMID
rxn00943_c0: Palmitoyl-CoA hydrolase | H2O + Palmitoyl-CoA → H+ + CoA + Palmitate | cytosol | 3.1.2.2 | - | -
rxn05322_c0: Butyryl-[acyl-carrier protein]:malonyl-CoA C-acyltransferase(decarboxylating, oxoacyl- and enoyl-reducing) | H+ + NADH + But-2-enoyl-[acyl-carrier protein] → NAD + Butyryl-ACP | cytosol | 2.3.1.85, 2.3.1.86 | NZ_DS362248.1_316225_317424 | -
rxn05346_c0: butyryl-[acyl-carrier protein]:malonyl-[acyl-carrier-protein] C-acyltransferase (decarboxylating) | H+ + Butyryl-ACP + Malonyl-acyl-carrierprotein- → CO2 + 3-Oxohexanoyl-[acp] + ACP | cytosol | 2.3.1.85, 2.3.1.86 | NZ_DS362248.1_316225_317424 or NZ_DS362239.1_74925_76181 or NZ_DS362247.1_1990_2961 or NZ_DS362249.1_246201_245230 | -
rxn05337_c0: (3R)-3-Hydroxyhexanoyl-[acyl-carrier-protein]:NADP+ oxidoreductase | NADP + D-3-Hydroxyhexanoyl-[acp] ⇌ H+ + NADPH + 3-Oxohexanoyl-[acp] | cytosol | 2.3.1.85, 2.3.1.86 | NZ_DS362248.1_316225_317424 or NZ_DS362245.1_110771_110037 | -
rxn05349_c0: acetyl-CoA:[acyl-carrier-protein] S-acetyltransferase | Acetyl-CoA + ACP ⇌ CoA + Acetyl-ACP | cytosol | 2.3.1.85, 2.3.1.86 | NZ_DS362247.1_1990_2961 or NZ_DS362248.1_316225_317424 or NZ_DS362249.1_246201_245230 | -
rxn05347_c0: Acyl-[acyl-carrier-protein]:malonyl-[acyl-carrier-protein] C-acyltransferase (decarboxylating) | H+ + Malonyl-acyl-carrierprotein- + Acetyl-ACP → CO2 + Acetoacetyl-ACP + ACP | cytosol | 2.3.1.85, 2.3.1.86 | NZ_DS362248.1_316225_317424 or NZ_DS362239.1_74925_76181 or NZ_DS362247.1_1990_2961 or NZ_DS362249.1_246201_245230 | -
rxn05339_c0: (3R)-3-Hydroxybutanoyl-[acyl-carrier protein]:NADP+ oxidoreductase | NADP + (R)-3-Hydroxybutanoyl-[acyl-carrier protein] ⇌ H+ + NADPH + Acetoacetyl-ACP | cytosol | 2.3.1.85, 2.3.1.86 | NZ_DS362248.1_316225_317424 or NZ_DS362245.1_110771_110037 | -
rxn05465_c0: Malonyl-CoA:[acyl-carrier-protein] S-malonyltransferase | Malonyl-CoA + ACP → CoA + Malonyl-acyl-carrierprotein- | cytosol | 2.3.1.85, 2.3.1.86 | NZ_DS362248.1_316225_317424 or NZ_DS362237.1_59648_60496 | -
rxn05343_c0: Octanoyl-[acyl-carrier protein]:malonyl-[acyl-carrier-protein] C-acyltransferase (decarboxylating) | H+ + Octanoyl-ACP + Malonyl-acyl-carrierprotein- → CO2 + 3-oxodecanoyl-acp + ACP | cytosol | 2.3.1.85, 2.3.1.86 | NZ_DS362248.1_316225_317424 or NZ_DS362239.1_74925_76181 or NZ_DS362247.1_1990_2961 or NZ_DS362249.1_246201_245230 | -
rxn05338_c0: (3R)-3-Hydroxydecanoyl-[acyl-carrier-protein]:NADP+ oxidoreductase | H+ + NADPH + 3-oxodecanoyl-acp → NADP + (R)-3-Hydroxydecanoyl-[acyl-carrier protein] | cytosol | 2.3.1.85, 2.3.1.86 | NZ_DS362248.1_316225_317424 or NZ_DS362245.1_110771_110037 | -
rxn05333_c0: (3R)-3-Hydroxybutanoyl-[acyl-carrier-protein] hydro-lyase | (R)-3-Hydroxydecanoyl-[acyl-carrier protein] ⇌ H2O + (2E)-Decenoyl-[acp] | cytosol | 4.2.1.59, 4.2.1.58, 4.2.1.60, 4.2.1.61 | NZ_DS362248.1_316225_317424 or NZ_DS362220.1_84026_85408 | -
rxn05327_c0: Decanoyl-[acyl-carrier protein]:malonyl-CoA C-acyltransferase(decarboxylating, oxoacyl- and enoyl-reducing) | H+ + NADH + (2E)-Decenoyl-[acp] → NAD + Decanoyl-ACP | cytosol | 2.3.1.85, 2.3.1.86 | NZ_DS362248.1_316225_317424 | -
rxn05348_c0: Decanoyl-[acyl-carrier protein]:malonyl-[acyl-carrier-protein] C-acyltransferase (decarboxylating) | H+ + Decanoyl-ACP + Malonyl-acyl-carrierprotein- → CO2 + 3-oxododecanoyl-acp + ACP | cytosol | 2.3.1.85, 2.3.1.86 | NZ_DS362248.1_316225_317424 or NZ_DS362239.1_74925_76181 or NZ_DS362247.1_1990_2961 or NZ_DS362249.1_246201_245230 | -
rxn05340_c0: (3R)-3-Hydroxydodecanoyl-[acyl-carrier-protein]:NADP+ oxidoreductase | NADP + D-3-Hydroxydodecanoyl-[acp] ⇌ H+ + NADPH + 3-oxododecanoyl-acp | cytosol | 2.3.1.85, 2.3.1.86 | NZ_DS362248.1_316225_317424 or NZ_DS362245.1_110771_110037 | -
rxn05344_c0: Tetradecanoyl-[acyl-carrier protein]:malonyl-[acyl-carrier-protein] C-acyltransferase (decarboxylating) | H+ + Myristoyl-ACP + Malonyl-acyl-carrierprotein- → CO2 + 3-oxohexadecanoyl-acp + ACP | cytosol | 2.3.1.85, 2.3.1.86 | NZ_DS362248.1_316225_317424 or NZ_DS362239.1_74925_76181 or NZ_DS362247.1_1990_2961 or NZ_DS362249.1_246201_245230 | -
rxn05336_c0: (3R)-3-Hydroxypalmitoyl-[acyl-carrier-protein]:NADP+ oxidoreductase | NADP + R-3-hydroxypalmitoyl-acyl-carrierprotein- ⇌ H+ + NADPH + 3-oxohexadecanoyl-acp | cytosol | 2.3.1.85, 2.3.1.86 | NZ_DS362248.1_316225_317424 or NZ_DS362245.1_110771_110037 | -
rxn05345_c0: dodecanoyl-[acyl-carrier-protein]:malonyl-[acyl-carrier-protein] C-acyltransferase (decarboxylating) | H+ + Dodecanoyl-ACP + Malonyl-acyl-carrierprotein- → CO2 + 3-oxotetradecanoyl-acp + ACP | cytosol | 2.3.1.85, 2.3.1.86 | NZ_DS362248.1_316225_317424 or NZ_DS362239.1_74925_76181 or NZ_DS362247.1_1990_2961 or NZ_DS362249.1_246201_245230 | -
rxn05342_c0: (3R)-3-Hydroxytetradecanoyl-[acyl-carrier-protein]:NADP+ oxidoreductase | NADP + HMA ⇌ H+ + NADPH + 3-oxotetradecanoyl-acp | cytosol | 2.3.1.85, 2.3.1.86 | NZ_DS362248.1_316225_317424 or NZ_DS362245.1_110771_110037 | -
rxn05350_c0: hexanoyl-[acyl-carrier protein]:malonyl-[acyl-carrier-protein] C-acyltransferase (decarboxylating) | H+ + Hexanoyl-ACP + Malonyl-acyl-carrierprotein- → CO2 + 3-oxooctanoyl-acp + ACP | cytosol | 2.3.1.85, 2.3.1.86 | NZ_DS362248.1_316225_317424 or NZ_DS362239.1_74925_76181 or NZ_DS362247.1_1990_2961 or NZ_DS362249.1_246201_245230 | -
rxn05341_c0: (3R)-3-Hydroxyoctanoyl-[acyl-carrier-protein]:NADP+ oxidoreductase | NADP + (R)-3-Hydroxyoctanoyl-[acyl-carrier protein] ⇌ H+ + NADPH + 3-oxooctanoyl-acp | cytosol | 2.3.1.85, 2.3.1.86 | NZ_DS362248.1_316225_317424 or NZ_DS362245.1_110771_110037 | -
rxn05324_c0: Dodecanoyl-[acyl-carrier protein]:malonyl-CoA C-acyltransferase(decarboxylating, oxoacyl- and enoyl-reducing) | H+ + NADH + (2E)-Dodecenoyl-[acp] → NAD + Dodecanoyl-ACP | cytosol | 2.3.1.85, 2.3.1.86 | NZ_DS362248.1_316225_317424 | -
rxn05330_c0: (3R)-3-Hydroxybutanoyl-[acyl-carrier-protein] hydro-lyase | D-3-Hydroxyhexanoyl-[acp] ⇌ H2O + (2E)-Hexenoyl-[acp] | cytosol | 4.2.1.59, 4.2.1.58, 4.2.1.60, 4.2.1.61 | NZ_DS362248.1_316225_317424 or NZ_DS362220.1_84026_85408 | -
rxn05326_c0: Hexanoyl-[acyl-carrier protein]:malonyl-CoA C-acyltransferase(decarboxylating, oxoacyl- and enoyl-reducing) | H+ + NADH + (2E)-Hexenoyl-[acp] → NAD + Hexanoyl-ACP | cytosol | 2.3.1.85, 2.3.1.86 | NZ_DS362248.1_316225_317424 | -
rxn05332_c0: (3R)-3-Hydroxypalmitoyl-[acyl-carrier-protein] hydro-lyase | R-3-hydroxypalmitoyl-acyl-carrierprotein- ⇌ H2O + (2E)-Hexadecenoyl-[acp] | cytosol | 4.2.1.59, 4.2.1.58, 4.2.1.60, 4.2.1.61 | NZ_DS362248.1_316225_317424 or NZ_DS362220.1_84026_85408 | -
rxn05328_c0: Hexadecanoyl-[acyl-carrier protein]:malonyl-CoA C-acyltransferase(decarboxylating, oxoacyl- and enoyl-reducing) | H+ + NADH + (2E)-Hexadecenoyl-[acp] → NAD + hexadecanoyl-acp | cytosol | 2.3.1.85, 2.3.1.86 | NZ_DS362248.1_316225_317424 | -
rxn05334_c0: (3R)-3-Hydroxybutanoyl-[acyl-carrier-protein] hydro-lyase | (R)-3-Hydroxyoctanoyl-[acyl-carrier protein] → H2O + (2E)-Octenoyl-[acp] | cytosol | 4.2.1.59, 4.2.1.58, 4.2.1.60, 4.2.1.61 | NZ_DS362248.1_316225_317424 or NZ_DS362220.1_84026_85408 | -
rxn05325_c0: Octanoyl-[acyl-carrier protein]:malonyl-CoA C-acyltransferase(decarboxylating, oxoacyl- and enoyl-reducing) | H+ + NADH + (2E)-Octenoyl-[acp] → NAD + Octanoyl-ACP | cytosol | 2.3.1.85, 2.3.1.86 | NZ_DS362248.1_316225_317424 | -
rxn05335_c0: (3R)-3-Hydroxypalmitoyl-[acyl-carrier-protein] hydro-lyase | HMA ⇌ H2O + (2E)-Tetradecenoyl-[acp] | cytosol | 4.2.1.59, 4.2.1.58, 4.2.1.60, 4.2.1.61 | NZ_DS362248.1_316225_317424 or NZ_DS362220.1_84026_85408 | -
rxn05323_c0: Tetradecanoyl-[acyl-carrier protein]:malonyl-CoA C-acyltransferase(decarboxylating, oxoacyl- and enoyl-reducing) | H+ + NADH + (2E)-Tetradecenoyl-[acp] → NAD + Myristoyl-ACP | cytosol | 2.3.1.85, 2.3.1.86 | NZ_DS362248.1_316225_317424 | -
rxn08439_c0: decanoyl-CoA hydrolase | H2O + Decanoyl-CoA → H+ + CoA + Decanoate | cytosol | 3.1.2.2 | - | -
rxn08440_c0: lauroyl-CoA hydrolase | H2O + Lauroyl-CoA → H+ + CoA + ddca | cytosol | 3.1.2.2 | - | -
rxn08441_c0: myristoyl-CoA hydrolase | H2O + Myristoyl-CoA → H+ + CoA + Myristic acid | cytosol | 3.1.2.2 | - | -
rxn08444_c0: Stearoyl-CoA hydrolase | H2O + strcoa → H+ + CoA + ocdca | cytosol | 3.1.2.2 | - | -
rxn11710_c0: Icosanoyl-CoA hydrolase | H2O + Icosanoyl-CoA → 2 H+ + CoA + Arachidic acid | cytosol | 3.1.2.2 | - | -
rxn11711_c0: Oleoyl-CoA hydrolase | H2O + Oleoyl-CoA → H+ + CoA + Oleate | cytosol | 3.1.2.2 | - | -
rxn11712_c0: Linoleoyl-CoA hydrolase | H2O + Linoleoyl-CoA → 2 H+ + CoA + Linoleate | cytosol | 3.1.2.2 | - | -
rxn11713_c0: rxn11713 | H2O + alpha-Linolenoyl-CoA → 2 H+ + CoA + Linolenate | cytosol | 3.1.2.2 | - | -
rxn11714_c0: rxn11714 | H2O + (5Z,8Z,11Z,14Z,17Z)-Icosapentaenoyl-CoA → 2 H+ + CoA + Eicosapentaenoic acid | cytosol | 3.1.2.2 | - | -
rxn11715_c0: rxn11715 | H2O + (4Z,7Z,10Z,13Z,16Z,19Z)-Docosahexaenoyl-CoA → 2 H+ + CoA + Docosahexaenoic acid | cytosol | 3.1.2.2 | - | -
rxn11716_c0: rxn11716 | H2O + gamma-Linolenoyl-CoA → 2 H+ + CoA + Gamolenic acid | cytosol | 3.1.2.2 | - | -
rxn11717_c0: rxn11717 | H2O + 8,11,14-Icosatrienoyl-CoA → 2 H+ + CoA + 8,11,14-Icosatrienoate | cytosol | 3.1.2.2 | - | -
rxn11718_c0: rxn11718 | H2O + Arachidonyl-CoA → 2 H+ + CoA + Arachidonate | cytosol | 3.1.2.2 | - | -

Genes: NZ_DS362248.1_316225_317424, NZ_DS362220.1_84026_85408, NZ_DS362245.1_110771_110037, NZ_DS362239.1_74925_76181, NZ_DS362247.1_1990_2961, NZ_DS362249.1_246201_245230, NZ_DS362237.1_59648_60496